A KEGG organism pathway
Organism: Helicobacter cinaedi CCUG 18818 = ATCC BAA-847 (Prokaryotes > Bacteria > Campylobacterota > Helicobacter)
The steps and any description are KEGG's general ones. This genome's genes are matched to them by orthology.

Reaction sequence 1
1) L-Glutamate => L-Glutamyl-tRNA(Glu). tRNA(Glu) + L-Glutamate + ATP <=> L-Glutamyl-tRNA(Glu) + Diphosphate + AMP (R05578, EC 6.1.1.17). Catalysed by glutamyl-tRNA synthetase: gltX (HCBAA847_0197), gltX (HCBAA847_0430).
2) L-Glutamyl-tRNA(Glu) => (S)-4-Amino-5-oxopentanoate. L-Glutamyl-tRNA(Glu) + NADPH + H+ <=> (S)-4-Amino-5-oxopentanoate + tRNA(Glu) + NADP+ (R04109, EC 1.2.1.70). Catalysed by glutamyl-tRNA reductase: hemA (HCBAA847_1096).
3) (S)-4-Amino-5-oxopentanoate => 5-Aminolevulinate. 5-Aminolevulinate <=> (S)-4-Amino-5-oxopentanoate (R02272, EC 5.4.3.8). Catalysed by glutamate-1-semialdehyde 2,1-aminomutase: HCBAA847_0750, hemL (HCBAA847_2165).
4) 5-Aminolevulinate => Porphobilinogen. 2 5-Aminolevulinate <=> Porphobilinogen + 2 H2O (R00036, EC 4.2.1.24). Catalysed by porphobilinogen synthase: hemB (HCBAA847_1257).
5) Porphobilinogen => Hydroxymethylbilane. 4 Porphobilinogen + H2O <=> Hydroxymethylbilane + 4 Ammonia (R00084, EC 2.5.1.61). Catalysed by hydroxymethylbilane synthase: hemC (HCBAA847_1094).
6) Hydroxymethylbilane => Uroporphyrinogen III. Hydroxymethylbilane <=> Uroporphyrinogen III + H2O (R03165, EC 4.2.1.75). Catalysed by uroporphyrinogen-III synthase: HCBAA847_0738.
7) Uroporphyrinogen III => Coproporphyrinogen III. Uroporphyrinogen III <=> Coproporphyrinogen III + 4 CO2 (R03197, EC 4.1.1.37). Catalysed by uroporphyrinogen decarboxylase: hemE (HCBAA847_1068).
8) Coproporphyrinogen III => Protoporphyrinogen IX. Coproporphyrinogen III + 2 S-Adenosyl-L-methionine <=> Protoporphyrinogen IX + 2 CO2 + 2 L-Methionine + 2 5'-Deoxyadenosine (R06895, EC 1.3.98.3). Catalysed by oxygen-independent coproporphyrinogen III oxidase: hemN_1 (HCBAA847_0151).
9) Protoporphyrinogen IX => Protoporphyrin. Protoporphyrinogen IX + 3 Acceptor <=> Protoporphyrin + 3 Reduced acceptor (R12605, EC 1.3.99.-). Catalysed by protoporphyrinogen IX oxidase: HCBAA847_1105.
10) Protoporphyrin => Heme. Protoporphyrin + Fe2+ <=> Heme + 2 H+ (R00310, EC 4.98.1.1). Catalysed by protoporphyrin/coproporphyrin ferrochelatase: hemH (HCBAA847_0119).

Further reactions
- Coproporphyrin III => Fe-coproporphyrin III. Fe-coproporphyrin III + 2 H+ <=> Coproporphyrin III + Fe2+ (R11329, EC 4.99.1.9). Catalysed by protoporphyrin/coproporphyrin ferrochelatase: hemH.
- Uroporphyrinogen I => Coproporphyrinogen I. Uroporphyrinogen I <=> Coproporphyrinogen I + 4 CO2 (R04972, EC 4.1.1.37). Catalysed by uroporphyrinogen decarboxylase: hemE.
- Heme => Biliverdin-IX-delta + Fe2+. Heme + 3 Reduced acceptor + 3 Oxygen <=> Biliverdin-IX-delta + CO + Fe2+ + 3 Acceptor + 3 H2O (R11816, EC 1.14.99.58). Catalysed by heme oxygenase (biliverdin-IX-beta and delta-forming): HCBAA847_2241.
- Heme => Biliverdin-IX-beta + Fe2+. Heme + 3 Reduced acceptor + 3 Oxygen <=> Biliverdin-IX-beta + CO + Fe2+ + 3 Acceptor + 3 H2O (R11817, EC 1.14.99.58). Catalysed by heme oxygenase (biliverdin-IX-beta and delta-forming): HCBAA847_2241.

This pathway is Porphyrin metabolism - Helicobacter cinaedi CCUG 18818 = ATCC BAA-847.
KEGG pathway hcb00860
Class: Metabolism > Metabolism of cofactors and vitamins

Modules complete in this genome
- Heme biosynthesis, plants and bacteria, glutamate => heme (M00121)
